# Metabolic pathways - Manis javanica (Malayan pangolin) (part 9 of 14)
KEGG pathway mjv01100
Organism: Manis javanica (Malayan pangolin) (Eukaryotes > Animals > Mammals > Pholidota)
Genes are placed on KEGG's reference pathway by orthology. The organism may not use every step.

## Further reactions
* AMP <=> Adenine. AMP + Diphosphate <=> Adenine + 5-Phospho-alpha-D-ribose 1-diphosphate (R00190, EC 2.4.2.7). Catalysed by adenine phosphoribosyltransferase: APRT (108385606).
* P1,P4-Bis(5'-adenosyl)tetraphosphate <=> ATP. P1,P4-Bis(5'-adenosyl)tetraphosphate + H2O <=> ATP + AMP (R00184, EC 3.6.1.17). Catalysed by bis(5'-nucleosidyl)-tetraphosphatase: NUDT2 (108395430).
* ATP <=> AMP. ATP + H2O <=> AMP + Diphosphate (R00087, EC 3.6.1.9). Catalysed by ectonucleotide pyrophosphatase/phosphodiesterase family member 1/3: ENPP1, ENPP3.
* ATP <=> 3',5'-Cyclic AMP. ATP <=> 3',5'-Cyclic AMP + Diphosphate (R00089, EC 4.6.1.1). Catalysed by adenylate cyclase 1: ADCY1; adenylate cyclase 2: ADCY2; adenylate cyclase 3: ADCY3; adenylate cyclase 4: ADCY4; adenylate cyclase 5: ADCY5; adenylate cyclase 6: ADCY6; adenylate cyclase 7: ADCY7; adenylate cyclase 8: ADCY8; adenylate cyclase 9: ADCY9.
* 3',5'-Cyclic AMP <=> AMP. 3',5'-Cyclic AMP + H2O <=> AMP (R00191, EC 3.1.4.17, 3.1.4.53). Catalysed by cAMP-specific phosphodiesterase 4: PDE4B (108386022), PDE4A (108397111), PDE4D (108398780); cGMP-inhibited 3',5'-cyclic phosphodiesterase B: PDE3B; dual 3',5'-cyclic-AMP and -GMP phosphodiesterase 11: PDE11A; calcium/calmodulin-dependent 3',5'-cyclic nucleotide phosphodiesterase: PDE1A, PDE1C, PDE1B; cGMP-dependent 3',5'-cyclic phosphodiesterase: PDE2A; high affinity cAMP-specific 3',5'-cyclic phosphodiesterase 7: PDE7B (108390886), PDE7A (108409507), 140847935; high affinity cAMP-specific and IBMX-insensitive 3',5'-cyclic phosphodiesterase 8: PDE8A (108393144), PDE8B (108393258); cAMP and cAMP-inhibited cGMP 3',5'-cyclic phosphodiesterase 10: PDE10A; cGMP-inhibited 3',5'-cyclic phosphodiesterase A: PDE3A.
* dATP <=> dADP. dATP + Pyruvate <=> dADP + Phosphoenolpyruvate (R01138, EC 2.7.1.40). Catalysed by pyruvate kinase: PKM; pyruvate kinase isozymes R/L: PKLR.
* dADP <=> dAMP. ATP + dAMP <=> ADP + dADP (R01547, EC 2.7.4.3). Catalysed by adenylate kinase: AK8, AK1, AK7, AK2, AK4, 108406201, AK5, 118970950; adenylate kinase: AK6.
* dAMP <=> Deoxyadenosine. dAMP + H2O <=> Deoxyadenosine + Orthophosphate (R02088, EC 3.1.3.5, 3.1.3.89). Catalysed by 5'-nucleotidase: NT5M, NT5C2, NT5C1A, NT5DC4, NT5C1B; 5'-deoxynucleotidase: HDDC2; 5'-nucleotidase: NT5E.
* Deoxyadenosine <=> Deoxyinosine. Deoxyadenosine + H2O <=> Deoxyinosine + Ammonia (R02556, EC 3.5.4.4). Catalysed by adenosine deaminase: ADA; adenosine deaminase CECR1: ADA2.
* Deoxyadenosine <=> Adenine. Deoxyadenosine + Orthophosphate <=> Adenine + 2-Deoxy-D-ribose 1-phosphate (R02557, EC 2.4.2.1). Catalysed by purine-nucleoside phosphorylase: PNP.
* dAMP <=> Deoxyadenosine. ATP + Deoxyadenosine <=> ADP + dAMP (R02089, EC 2.7.1.76). Catalysed by deoxycitidine/deoxyadenosine/deoxyguanosine kinase: DCK.
* Hydrogen sulfide <=> S-Sulfanylglutathione. Hydrogen sulfide + Glutathione + Quinone <=> S-Sulfanylglutathione + Hydroquinone (R11929, EC 1.8.5.8). Catalysed by eukaryotic sulfide quinone oxidoreductase: SQOR (108402368).
* S-Sulfanylglutathione <=> Sulfite. S-Sulfanylglutathione + Oxygen + H2O <=> Glutathione + Sulfite (R08678, EC 1.13.11.18). Catalysed by sulfur dioxygenase: ETHE1 (108407776).
* Cob(I)yrinate a,c diamide <=> Adenosyl cobyrinate a,c diamide. Cob(I)yrinate a,c diamide + ATP <=> Adenosyl cobyrinate a,c diamide + Triphosphate (R05220, EC 2.5.1.17). Catalysed by cob(I)alamin adenosyltransferase: MMAB.
* 1-(5'-Phosphoribosyl)-5-amino-4-imidazolecarboxamide <=> 5-Amino-4-imidazolecarboxyamide. 1-(5'-Phosphoribosyl)-5-amino-4-imidazolecarboxamide + Diphosphate <=> 5-Amino-4-imidazolecarboxyamide + 5-Phospho-alpha-D-ribose 1-diphosphate (R04378, EC 2.4.2.7). Catalysed by adenine phosphoribosyltransferase: APRT.
* Hypoxanthine <=> Deoxyinosine. Deoxyinosine + Orthophosphate <=> Hypoxanthine + 2-Deoxy-D-ribose 1-phosphate (R02748, EC 2.4.2.1). Catalysed by purine-nucleoside phosphorylase: PNP.
* IMP <=> Hypoxanthine. IMP + Diphosphate <=> Hypoxanthine + 5-Phospho-alpha-D-ribose 1-diphosphate (R01132, EC 2.4.2.8). Catalysed by hypoxanthine phosphoribosyltransferase: HPRT1.
* IMP <=> GMP. IMP + Ammonia + NADP+ <=> GMP + NADPH + H+ (R01134, EC 1.7.1.7). Catalysed by GMP reductase: GMPR (108392327), GMPR2 (108406282).
* Dimethylallyl diphosphate <=> tRNA containing 6-isopentenyladenosine. Dimethylallyl diphosphate + tRNA adenine <=> Diphosphate + tRNA containing 6-isopentenyladenosine (R01122, EC 2.5.1.75). Catalysed by tRNA dimethylallyltransferase: TRIT1 (108400580).
* 3-Methyl-2-oxobutanoic acid <=> [Dihydrolipoyllysine-residue (2-methylpropanoyl)transferase] S-(2-methylpropanoyl)dihydrolipoyllysine. 3-Methyl-2-oxobutanoic acid + Enzyme N6-(lipoyl)lysine <=> [Dihydrolipoyllysine-residue (2-methylpropanoyl)transferase] S-(2-methylpropanoyl)dihydrolipoyllysine + CO2 (R01701, EC 1.2.4.4). Catalysed by 2-oxoisovalerate dehydrogenase E1 component subunit alpha: BCKDHA.
* 2-Oxobutanoate <=> 2-(alpha-Hydroxypropyl)thiamine diphosphate. 2-Oxobutanoate + Thiamin diphosphate <=> 2-(alpha-Hydroxypropyl)thiamine diphosphate + CO2 (R10996, EC 1.2.4.4). Catalysed by 2-oxoisovalerate dehydrogenase E1 component subunit alpha: BCKDHA.
* 2-(alpha-Hydroxypropyl)thiamine diphosphate <=> Enzyme N6-(S-propyldihydrolipoyl)lysine. 2-(alpha-Hydroxypropyl)thiamine diphosphate + Enzyme N6-(lipoyl)lysine <=> Enzyme N6-(S-propyldihydrolipoyl)lysine + Thiamin diphosphate (R10997, EC 1.2.4.4). Catalysed by 2-oxoisovalerate dehydrogenase E1 component subunit alpha: BCKDHA.
* (S)-3-Methyl-2-oxopentanoic acid <=> [Dihydrolipoyllysine-residue (2-methylpropanoyl)transferase] S-(2-methylbutanoyl)dihydrolipoyllysine. (S)-3-Methyl-2-oxopentanoic acid + Enzyme N6-(lipoyl)lysine <=> [Dihydrolipoyllysine-residue (2-methylpropanoyl)transferase] S-(2-methylbutanoyl)dihydrolipoyllysine + CO2 (R04225, EC 1.2.4.4). Catalysed by 2-oxoisovalerate dehydrogenase E1 component subunit alpha: BCKDHA.
* (S)-2-Methylbutanoyl-CoA <=> [Dihydrolipoyllysine-residue (2-methylpropanoyl)transferase] S-(2-methylbutanoyl)dihydrolipoyllysine. (S)-2-Methylbutanoyl-CoA + Enzyme N6-(dihydrolipoyl)lysine <=> CoA + [Dihydrolipoyllysine-residue (2-methylpropanoyl)transferase] S-(2-methylbutanoyl)dihydrolipoyllysine (R03174, EC 2.3.1.168). Catalysed by 2-oxoisovalerate dehydrogenase E2 component (dihydrolipoyl transacylase): DBT.
* D-Fructose <=> D-Fructose 6-phosphate. ATP + D-Fructose <=> ADP + D-Fructose 6-phosphate (R00760, EC 2.7.1.1). Catalysed by hexokinase: HKDC1, HK2, HK1, HK3.
* D-Fructose <=> D-Fructose 1-phosphate. ATP + D-Fructose <=> ADP + D-Fructose 1-phosphate (R00866, EC 2.7.1.3). Catalysed by ketohexokinase: KHK (108391207).
* D-Fructose 1-phosphate <=> Glycerone phosphate. D-Fructose 1-phosphate <=> Glycerone phosphate + D-Glyceraldehyde (R02568, EC 4.1.2.13). Catalysed by fructose-bisphosphate aldolase, class I: ALDOC, ALDOB, ALDOA.
* alpha-D-Glucose <=> beta-D-Glucose (R01602, EC 5.1.3.3). Catalysed by aldose 1-epimerase: GALM.
* beta-D-Glucose <=> beta-D-Glucose 6-phosphate. ATP + beta-D-Glucose <=> ADP + beta-D-Glucose 6-phosphate (R01600, EC 2.7.1.1, 2.7.1.2). Catalysed by hexokinase: HKDC1, HK2, HK1, HK3; glucokinase: GCK.
* beta-D-Glucose <=> beta-D-Glucose 6-phosphate. beta-D-Glucose + ADP <=> beta-D-Glucose 6-phosphate + AMP (R09086, EC 2.7.1.147). Catalysed by ADP-dependent glucokinase: ADPGK.
* alpha-D-Glucose <=> Dextrin. Dextrin + H2O <=> D-Glucose + Dextrin (R01791, EC 3.2.1.10, 3.2.1.3). Catalysed by sucrase-isomaltase: SI (108395638); maltase-glucoamylase: 108399286, 108399287.
* alpha-D-Glucose 6-phosphate <=> alpha-D-Glucose. alpha-D-Glucose 6-phosphate + H2O <=> alpha-D-Glucose + Orthophosphate (R01788, EC 3.1.3.9). Catalysed by glucose-6-phosphatase: G6PC1 (108394606), G6PC2 (108397568), G6PC3 (108410004).
* (Man)1 (Ser/Thr)1 <=> (GlcNAc)1 (Man)1 (Ser/Thr)1. UDP-N-acetyl-D-glucosamine + G13027 <=> UDP + G13026 (R07619, EC 2.4.1.-). Catalysed by beta-1,2-N-acetylglucosaminyltransferase: POMGNT1 (108395978).
* (GlcNAc)1 (Man)1 (Ser/Thr)1 <=> (GlcNAc)2 (Man)1 (Ser/Thr)1. UDP-N-acetyl-D-glucosamine + G13026 <=> UDP + G13028 (R07621, EC 2.4.1.-). Catalysed by mannosyl alpha-1,6-glycoprotein beta-1,6-N-acetyl-glucosaminyltransferase, isozyme B: MGAT5B.
* CTP <=> CMP. CTP + H2O <=> CMP + Diphosphate (R00515, EC 3.6.1.9, 3.6.1.-). Catalysed by ectonucleotide pyrophosphatase/phosphodiesterase family member 1/3: ENPP1, ENPP3; putative bifunctional nucleoside triphosphate pyrophosphatase / methyltransferase: ASMTL (108389195).
* CMP <=> Cytidine. CMP + H2O <=> Cytidine + Orthophosphate (R00511, EC 3.1.3.5, 3.1.3.91). Catalysed by 5'-nucleotidase: NT5M, NT5C2, NT5C1A, NT5DC4, NT5C1B; 5'-nucleotidase: NT5E; 7-methylguanosine nucleotidase: NT5C3B (108399578), NT5C3A (108404848).
* Cytidine <=> Uridine. Cytidine + H2O <=> Uridine + Ammonia (R01878, EC 3.5.4.5). Catalysed by cytidine deaminase: CDA (108398642).
* Malonate <=> Malonyl-CoA. ATP + Malonate + CoA <=> AMP + Diphosphate + Malonyl-CoA (R12300, EC 6.2.1.76, 6.2.1.-). Catalysed by malonyl-CoA/methylmalonyl-CoA synthetase: ACSF3.
* CMP <=> Cytidine. ATP + Cytidine <=> ADP + CMP (R00513, EC 2.7.1.48). Catalysed by uridine kinase: UCK1 (108384257), UCKL1 (108394078), UCK2 (108402721).
* CMP <=> Cytidine. UTP + Cytidine <=> UDP + CMP (R00516). Catalysed by uridine kinase: UCK1, UCKL1, UCK2.
* CMP <=> Cytidine. GTP + Cytidine <=> GDP + CMP (R00517, EC 2.7.1.48). Catalysed by uridine kinase: UCK1, UCKL1, UCK2.
* CMP <=> Cytidine. dATP + Cytidine <=> dADP + CMP (R01548). Catalysed by uridine kinase: UCK1, UCKL1, UCK2.
* CMP <=> Cytidine. dGTP + Cytidine <=> dGDP + CMP (R02091). Catalysed by uridine kinase: UCK1, UCKL1, UCK2.
* CMP <=> Cytidine. dCTP + Cytidine <=> dCDP + CMP (R02371). Catalysed by uridine kinase: UCK1, UCKL1, UCK2.
* CMP <=> Cytidine. dUTP + Cytidine <=> dUDP + CMP (R02372). Catalysed by uridine kinase: UCK1, UCKL1, UCK2.
* CTP <=> CDP. CTP + H2O <=> CDP + Orthophosphate (R00569, EC 3.6.1.5). Catalysed by apyrase: ENTPD1, ENTPD8.
* CDP <=> CMP. ATP + CMP <=> ADP + CDP (R00512, EC 2.7.4.14). Catalysed by UMP-CMP kinase: CMPK1; UMP-CMP kinase 2, mitochondrial: CMPK2.
* CDP <=> CMP. CDP + H2O <=> CMP + Orthophosphate (R00514, EC 3.6.1.5). Catalysed by apyrase: ENTPD1, ENTPD8.
* UTP <=> UDP. UTP + H2O <=> UDP + Orthophosphate (R00159, EC 3.6.1.5). Catalysed by apyrase: ENTPD1, ENTPD8.
* dUDP <=> dUMP. ATP + dUMP <=> ADP + dUDP (R02098, EC 2.7.4.9). Catalysed by dTMP kinase: DTYMK.
* dUMP <=> dCMP. dCMP + H2O <=> dUMP + Ammonia (R01663, EC 3.5.4.12). Catalysed by dCMP deaminase: DCTD (108390993), 118969621, 118972108.
* L-Lysine + Biotin <=> Biocytin. Biocytin + H2O <=> Biotin + L-Lysine (R01077, EC 3.5.1.12). Catalysed by biotinidase: BTD (108403192).
* D-Proline <=> 1-Pyrroline-2-carboxylate. D-Proline + Oxygen <=> 1-Pyrroline-2-carboxylate + Hydrogen peroxide (R02894, EC 1.4.3.3). Catalysed by D-amino-acid oxidase: DAO.
* Cadaverine <=> 5-Aminopentanal. Cadaverine + H2O + Oxygen <=> 5-Aminopentanal + Ammonia + Hydrogen peroxide (R06740, EC 1.4.3.21). Catalysed by primary-amine oxidase: AOC3 (108389147), 108394620.
* (S)-2,3,4,5-Tetrahydropyridine-2-carboxylate <=> L-Pipecolate. L-Pipecolate + Oxygen <=> (S)-2,3,4,5-Tetrahydropyridine-2-carboxylate + Hydrogen peroxide (R02204, EC 1.5.3.7). Catalysed by sarcosine oxidase / L-pipecolate oxidase: PIPOX.
* L-Serine <=> D-Serine (R00589, EC 5.1.1.18). Catalysed by serine racemase: SRR (108391804).
* L-Serine <=> Dehydroalanine. L-Serine <=> Dehydroalanine + H2O (R00590, EC 4.3.1.17). Catalysed by L-serine/L-threonine ammonia-lyase: SDSL, SDS.
* L-Serine <=> L-Cysteine. L-Serine + Hydrogen sulfide <=> L-Cysteine + H2O (R00891, EC 4.2.1.22). Catalysed by cystathionine beta-synthase: CBS.
* L-Serine <=> 5,10-Methylenetetrahydromethanopterin. L-Serine + 5,6,7,8-Tetrahydromethanopterin <=> 5,10-Methylenetetrahydromethanopterin + Glycine + H2O (R09099, EC 2.1.2.1). Catalysed by glycine hydroxymethyltransferase: SHMT2, SHMT1.
* Chitin <=> N-Acetyl-D-glucosamine. Chitin + H2O <=> N-Acetyl-D-glucosamine + Chitin (R01206, EC 3.2.1.14). Catalysed by chitinase: CHIA (108391620), CHIT1 (108401675).
* N-Acetyl-D-glucosamine <=> N-Acetyl-D-mannosamine (R01207, EC 5.1.3.8). Catalysed by N-acylglucosamine 2-epimerase: RENBP (108407469).
* Chitin <=> Chitobiose. Chitin + H2O <=> Chitobiose + Chitin (R02334, EC 3.2.1.14). Catalysed by chitinase: CHIA, CHIT1.
* Chitobiose <=> N-Acetyl-D-glucosamine. Chitobiose + H2O <=> 2 N-Acetyl-D-glucosamine (R00022, EC 3.2.1.52). Catalysed by hexosaminidase: HEXB, HEXA.
* Uroporphyrinogen I <=> Coproporphyrinogen I. Uroporphyrinogen I <=> Coproporphyrinogen I + 4 CO2 (R04972, EC 4.1.1.37). Catalysed by uroporphyrinogen decarboxylase: UROD.
* Heme <=> Biliverdin. Heme + 3 [Reduced NADPH---hemoprotein reductase] + 3 Oxygen <=> Biliverdin + CO + Fe2+ + 3 [Oxidized NADPH---hemoprotein reductase] + 3 H2O (R00311, EC 1.14.14.18). Catalysed by heme oxygenase 1: HMOX1 (108401565); heme oxygenase 2: HMOX2 (108399932).
* Heme <=> Cytochrome c. Cytochrome c <=> Apocytochrome c + Heme (R02480, EC 4.4.1.17). Catalysed by cytochrome c heme-lyase: HCCS (108407068).
* Heme <=> Heme O. Heme + H2O + trans,trans-Farnesyl diphosphate <=> Heme O + Diphosphate (R07411, EC 2.5.1.141). Catalysed by heme o synthase: COX10 (108387171).
* Heme O <=> Heme A. Heme O + H2O + 2 Acceptor <=> Heme A + 2 Reduced acceptor (R07412, EC 1.17.99.9). Catalysed by heme a synthase: COX15 (108399552).
* L-Proline <=> Hydroxyproline. L-Proline + 2-Oxoglutarate + Oxygen <=> Hydroxyproline + Succinate + CO2 (R01252, EC 1.14.11.2). Catalysed by prolyl 4-hydroxylase: P4HA2 (108394425), P4HA1 (108398850), P4HA3 (108404773).
* Hydroxyproline <=> L-1-Pyrroline-3-hydroxy-5-carboxylate. Hydroxyproline + NAD+ <=> L-1-Pyrroline-3-hydroxy-5-carboxylate + NADH + H+ (R03291, EC 1.5.1.2). Catalysed by pyrroline-5-carboxylate reductase: PYCR1, PYCR2, PYCR3.
* Hydroxyproline <=> L-1-Pyrroline-3-hydroxy-5-carboxylate. Hydroxyproline + NADP+ <=> L-1-Pyrroline-3-hydroxy-5-carboxylate + NADPH + H+ (R03293, EC 1.5.1.2). Catalysed by pyrroline-5-carboxylate reductase: PYCR1, PYCR2, PYCR3.
* Hydroxyproline <=> L-1-Pyrroline-3-hydroxy-5-carboxylate. Hydroxyproline + Quinone <=> L-1-Pyrroline-3-hydroxy-5-carboxylate + Hydroquinone (R03295, EC 1.5.5.3). Catalysed by hydroxyproline dehydrogenase: PRODH2 (108401524).
* alpha-D-Ribose 1-phosphate <=> D-Ribose 5-phosphate (R01057, EC 5.4.2.2, 5.4.2.7). Catalysed by phosphoglucomutase: PGM1; phosphoglucomutase / phosphopentomutase: PGM2, 108407884.
* UMP <=> UTP. UTP + H2O <=> UMP + Diphosphate (R00662, EC 3.6.1.9, 3.6.1.-). Catalysed by ectonucleotide pyrophosphatase/phosphodiesterase family member 1/3: ENPP1, ENPP3; putative bifunctional nucleoside triphosphate pyrophosphatase / methyltransferase: ASMTL.
* UMP <=> Uridine. UMP + H2O <=> Uridine + Orthophosphate (R00963, EC 3.1.3.5). Catalysed by 5'-nucleotidase: NT5M, NT5C2, NT5C1A, NT5DC4, NT5C1B; 5'-nucleotidase: NT5E.
* UMP <=> Uridine. UTP + Uridine <=> UDP + UMP (R00967). Catalysed by uridine kinase: UCK1, UCKL1, UCK2.
* UMP <=> Uridine. GTP + Uridine <=> GDP + UMP (R00968, EC 2.7.1.48). Catalysed by uridine kinase: UCK1, UCKL1, UCK2.
* UMP <=> Uridine. ITP + Uridine <=> IDP + UMP (R00970). Catalysed by uridine kinase: UCK1, UCKL1, UCK2.
* UMP <=> Uridine. dGTP + Uridine <=> dGDP + UMP (R01880). Catalysed by uridine kinase: UCK1, UCKL1, UCK2.
* UMP <=> Uridine. dTTP + Uridine <=> dTDP + UMP (R02097). Catalysed by uridine kinase: UCK1, UCKL1, UCK2.
* UMP <=> Uridine. dCTP + Uridine <=> dCDP + UMP (R02327). Catalysed by uridine kinase: UCK1, UCKL1, UCK2.
* UMP <=> Uridine. dUTP + Uridine <=> dUDP + UMP (R02332). Catalysed by uridine kinase: UCK1, UCKL1, UCK2.
* Riboflavin <=> FMN. FMN + H2O <=> Riboflavin + Orthophosphate (R00548, EC 3.1.3.2). Catalysed by tartrate-resistant acid phosphatase type 5: ACP5 (118969317); low molecular weight phosphotyrosine protein phosphatase: ACP1; lysosomal acid phosphatase: ACP2 (108388645).
* FAD <=> FMN. FAD + H2O <=> AMP + FMN (R00160, EC 3.6.1.9). Catalysed by ectonucleotide pyrophosphatase/phosphodiesterase family member 1/3: ENPP1, ENPP3.
* Thiamin diphosphate <=> Thiamin monophosphate. Thiamin diphosphate + H2O <=> Thiamin monophosphate + Orthophosphate (R00615, EC 3.6.1.15). Catalysed by nucleoside-triphosphatase: NTPCR.
* Thiamin diphosphate <=> Thiamin triphosphate. Thiamin triphosphate + H2O <=> Thiamin diphosphate + Orthophosphate (R00618, EC 3.6.1.28). Catalysed by thiamine-triphosphatase: THTPA (108386862).
* Thiamin diphosphate <=> Thiamin triphosphate. Thiamin diphosphate + ADP <=> Thiamin triphosphate + AMP (R11319, EC 2.7.4.3). Catalysed by adenylate kinase: AK8, AK1, AK7, AK2, AK4, 108406201, AK5, 118970950.
* 1-Phosphatidyl-D-myo-inositol <=> Inositol 1-phosphate. 1-Phosphatidyl-D-myo-inositol + H2O <=> Inositol 1-phosphate + 1,2-Diacyl-sn-glycerol (R03332, EC 3.1.4.11). Catalysed by phosphatidylinositol phospholipase C, gamma-1: PLCG1; phosphatidylinositol phospholipase C, delta: PLCD1, PLCD4, PLCD3; phosphatidylinositol phospholipase C, beta: PLCB1, PLCB4, PLCB2, PLCB3; phosphatidylinositol phospholipase C, gamma-2: PLCG2; phosphatidylinositol phospholipase C, epsilon: PLCE1; phosphatidylinositol phospholipase C, zeta: PLCZ1; phosphatidylinositol phospholipase C, eta: PLCH2, PLCH1.
* Inositol 1-phosphate <=> myo-Inositol. Inositol 1-phosphate + H2O <=> myo-Inositol + Orthophosphate (R01185, EC 3.1.3.25). Catalysed by myo-inositol-1(or 4)-monophosphatase: IMPA1, IMPA2.
* myo-Inositol + CDP-diacylglycerol <=> 1-Phosphatidyl-D-myo-inositol. CDP-diacylglycerol + myo-Inositol <=> CMP + 1-Phosphatidyl-D-myo-inositol (R01802, EC 2.7.8.11). Catalysed by CDP-diacylglycerol--inositol 3-phosphatidyltransferase: CDIPT (108409752).
* 1-Phosphatidyl-D-myo-inositol <=> 1-Phosphatidyl-1D-myo-inositol 3-phosphate. ATP + 1-Phosphatidyl-D-myo-inositol <=> ADP + 1-Phosphatidyl-1D-myo-inositol 3-phosphate (R03362, EC 2.7.1.137, 2.7.1.154). Catalysed by phosphatidylinositol 3-kinase: PIK3C3 (108396919); phosphatidylinositol-4-phosphate 3-kinase: PIK3C2G (108384332), PIK3C2A (108393904), PIK3C2B (108408664).
* 1-Phosphatidyl-D-myo-inositol <=> 1-Phosphatidyl-1D-myo-inositol 3-phosphate. 1-Phosphatidyl-1D-myo-inositol 3-phosphate + H2O <=> 1-Phosphatidyl-D-myo-inositol + Orthophosphate (R03363, EC 3.1.3.64, 3.1.3.67). Catalysed by myotubularin: MTM1 (108400775); phosphatidylinositol-3,4,5-trisphosphate 3-phosphatase and dual-specificity protein phosphatase PTEN: PTEN (108397450).
* 1-Phosphatidyl-D-myo-inositol <=> 1-Phosphatidyl-1D-myo-inositol 4-phosphate. 1-Phosphatidyl-1D-myo-inositol 4-phosphate + H2O <=> 1-Phosphatidyl-D-myo-inositol + Orthophosphate (R11680, EC 3.1.3.-). Catalysed by phosphatidylinositol 4-phosphatase: SACM1L (108396137); phosphatidylinositol 4-phosphatase: INPP5F (108406695).
* 1-Phosphatidyl-1D-myo-inositol 4-phosphate <=> 1-Phosphatidyl-D-myo-inositol 4,5-bisphosphate. 1-Phosphatidyl-D-myo-inositol 4,5-bisphosphate + H2O <=> 1-Phosphatidyl-1D-myo-inositol 4-phosphate + Orthophosphate (R04404, EC 3.1.3.36). Catalysed by inositol polyphosphate 5-phosphatase INPP5B/F: INPP5B (108388426), OCRL (108407983); inositol polyphosphate 5-phosphatase INPP5E: INPP5E (108387655); synaptojanin: SYNJ1 (108384746), SYNJ2 (108387578).
* 1-Phosphatidyl-1D-myo-inositol 4-phosphate <=> 1-Phosphatidyl-1D-myo-inositol 3,4-bisphosphate. ATP + 1-Phosphatidyl-1D-myo-inositol 4-phosphate <=> ADP + 1-Phosphatidyl-1D-myo-inositol 3,4-bisphosphate (R05795, EC 2.7.1.154). Catalysed by phosphatidylinositol-4-phosphate 3-kinase: PIK3C2G, PIK3C2A, PIK3C2B.
* 1-Phosphatidyl-1D-myo-inositol 3,4-bisphosphate <=> 1-Phosphatidyl-1D-myo-inositol 3-phosphate. 1-Phosphatidyl-1D-myo-inositol 3,4-bisphosphate + H2O <=> 1-Phosphatidyl-1D-myo-inositol 3-phosphate + Orthophosphate (R07299, EC 3.1.3.66). Catalysed by inositol polyphosphate-4-phosphatase: INPP4B, INPP4A.
* (GlcN)1 (Ino-P)1 <=> 6-(alpha-D-glucosaminyl)-1D-myo-inositol. G00144 + H2O <=> 6-(alpha-D-glucosaminyl)-1D-myo-inositol + Phosphatidate (R06623, EC 3.1.4.50). Catalysed by glycosylphosphatidylinositol phospholipase D: GPLD1 (108399074).
* (GlcN)1 (Ino(acyl)-P)1 (Man)3 (EtN)1 (P)1 <=> (GlcN)1 (Ino(acyl)-P)1 (Man)4 (EtN)1 (P)1. Dolichyl phosphate D-mannose + G00149 <=> Dolichyl phosphate + G00140 (R07129, EC 2.4.1.-). Catalysed by GPI mannosyltransferase 4: PIGZ (108400623).
* (GlcN)1 (Ino(acyl)-P)1 (Man)4 (EtN)1 (P)1 <=> (GlcN)1 (Ino(acyl)-P)1 (Man)4 (EtN)2 (P)2. Phosphatidylethanolamine + G00140 <=> 1,2-Diacyl-sn-glycerol + G00141 (R05923, EC 2.7.-.-). Catalysed by GPI ethanolamine phosphate transferase 2/3 subunit F: PIGF; GPI ethanolamine phosphate transferase 3 subunit O: PIGO.
* (GlcN)1 (Ino(acyl)-P)1 (Man)4 (EtN)2 (P)2 <=> (GlcN)1 (Ino(acyl)-P)1 (Man)4 (EtN)3 (P)3. Phosphatidylethanolamine + G00141 <=> 1,2-Diacyl-sn-glycerol + G00151 (R05924, EC 2.7.-.-). Catalysed by GPI ethanolamine phosphate transferase 2/3 subunit F: PIGF; ethanolamine phosphate transferase 2 subunit G: PIGG.
* Menaquinone <=> Menaquinol. Menaquinone + H+ + NADH <=> Menaquinol + NAD+ (R02964, EC 1.6.5.2). Catalysed by NAD(P)H dehydrogenase (quinone): NQO1 (108403088).
* 2-Polyprenyl-6-methoxyphenol <=> 2-Polyprenyl-6-methoxy-1,4-benzoquinone. 2-Polyprenyl-6-methoxyphenol + Oxygen <=> 2-Polyprenyl-6-methoxy-1,4-benzoquinone + H2O (R08773, EC 1.14.13.-). Catalysed by 4-hydroxy-3-polyprenylbenzoate 5-hydroxylase / 2-methoxy-6-polyprenylphenol 4-hydroxylase: COQ6.
* 2-Polyprenyl-6-methoxy-1,4-benzoquinone <=> 2-Polyprenyl-3-methyl-6-methoxy-1,4-benzoquinone. 2-Polyprenyl-6-methoxy-1,4-benzoquinone + S-Adenosyl-L-methionine <=> 2-Polyprenyl-3-methyl-6-methoxy-1,4-benzoquinone + S-Adenosyl-L-homocysteine (R08774). Catalysed by 2-methoxy-6-polyprenyl-1,4-benzoquinol methylase: COQ5.
* 2-Polyprenyl-3-methyl-6-methoxy-1,4-benzoquinone <=> 2-Polyprenyl-3-methyl-5-hydroxy-6-methoxy-1,4-benzoquinone. 2-Polyprenyl-3-methyl-6-methoxy-1,4-benzoquinone + Reduced acceptor + Oxygen <=> 2-Polyprenyl-3-methyl-5-hydroxy-6-methoxy-1,4-benzoquinone + Acceptor + H2O (R08775, EC 1.14.13.-). Catalysed by 3-demethoxyubiquinol 3-hydroxylase: COQ7.
* L-Homocysteine <=> L-Methionine. S-Methyl-L-methionine + L-Homocysteine <=> 2 L-Methionine (R11063, EC 2.1.1.10). Catalysed by homocysteine S-methyltransferase: 108398418.
* UDP-glucose <=> D-Glucose 1-phosphate. UDP-glucose + H2O <=> UMP + D-Glucose 1-phosphate (R00287, EC 3.6.1.9). Catalysed by ectonucleotide pyrophosphatase/phosphodiesterase family member 1/3: ENPP1, ENPP3.
* Sucrose <=> D-Glucose + D-Fructose. Sucrose + H2O <=> D-Fructose + D-Glucose (R00801, EC 3.2.1.10, 3.2.1.20, 3.2.1.48). Catalysed by sucrase-isomaltase: SI; maltase-glucoamylase: 108399286, 108399287; lysosomal alpha-glucosidase: GAA (108387035); neutral alpha-glucosidase C: GANC (108402525).
* D-Glucose 1-phosphate <=> alpha-D-Glucose 1,6-bisphosphate. 3-Phospho-D-glyceroyl phosphate + D-Glucose 1-phosphate <=> 3-Phospho-D-glycerate + alpha-D-Glucose 1,6-bisphosphate (R01660, EC 2.7.1.106). Catalysed by glucose-1,6-bisphosphate synthase: PGM2L1 (108404772).
* alpha,alpha-Trehalose <=> D-Glucose. alpha,alpha-Trehalose + H2O <=> 2 D-Glucose (R00010, EC 3.2.1.28). Catalysed by alpha,alpha-trehalase: TREH (108384998).
* Cellobiose <=> D-Glucose. Cellobiose + H2O <=> 2 D-Glucose (R00306, EC 3.2.1.21). Catalysed by beta-glucosidase: 108389137.
* Cellodextrin <=> Cellobiose. Cellodextrin + (n-2) H2O <=> (n-2) D-Glucose + Cellobiose (R02887, EC 3.2.1.21). Catalysed by beta-glucosidase: 108389137.
* beta-D-Glucoside <=> D-Glucose. beta-D-Glucoside + H2O <=> D-Glucose + ROH (R03527, EC 3.2.1.21). Catalysed by beta-glucosidase: 108389137.
* UDP-glucuronate <=> D-Glucuronate. UDP-glucuronate + H2O <=> UDP + D-Glucuronate (R08615, EC 2.4.1.17). Catalysed by glucuronosyltransferase: 108388352, 118973958.
* D-Glucuronolactone <=> D-Glucarate. D-Glucuronolactone + NAD+ + 2 H2O <=> D-Glucarate + NADH + H+ (R02957, EC 1.2.1.3). Catalysed by aldehyde dehydrogenase (NAD+): ALDH16A1, ALDH2, ALDH3A2, ALDH1B1; aldehyde dehydrogenase family 9 member A1: ALDH9A1; aldehyde dehydrogenase family 7 member A1: ALDH7A1.
* L-Arabitol <=> L-Arabinose. L-Arabitol + NAD+ <=> L-Arabinose + NADH + H+ (R01758, EC 1.1.1.21). Catalysed by aldehyde reductase: AKR1B1 (108400068).
* L-Arabitol <=> L-Arabinose. L-Arabitol + NADP+ <=> L-Arabinose + NADPH + H+ (R01759, EC 1.1.1.21). Catalysed by aldehyde reductase: AKR1B1.
* (GlcNAc)3 (Man)3 (Asn)1 <=> (GlcNAc)3 (LFuc)1 (Man)3 (Asn)1. GDP-L-fucose + G00014 <=> GDP + G10770 (R09319, EC 2.4.1.68). Catalysed by glycoprotein 6-alpha-L-fucosyltransferase: FUT8.
* (Gal)1 (GlcNAc)3 (LFuc)1 (Man)3 (Asn)1 <=> (Gal)1 (GlcNAc)2 (LFuc)1 (Man)3 (Asn)1. G13057 + H2O <=> N-Acetyl-D-glucosamine + G13058 (R09323, EC 3.2.1.52). Catalysed by hexosaminidase: HEXD (108409651).
* Indole-3-acetaldehyde <=> Indole-3-acetate. Indole-3-acetaldehyde + NAD+ + H2O <=> Indole-3-acetate + NADH + H+ (R02678, EC 1.2.1.3). Catalysed by aldehyde dehydrogenase (NAD+): ALDH16A1, ALDH2, ALDH3A2, ALDH1B1; aldehyde dehydrogenase family 9 member A1: ALDH9A1; aldehyde dehydrogenase family 7 member A1: ALDH7A1.
* L-Tryptophan <=> Indolepyruvate. L-Tryptophan + H2O + Oxygen <=> Indolepyruvate + Ammonia + Hydrogen peroxide (R00677, EC 1.4.3.2). Catalysed by L-amino-acid oxidase: IL4I1.
* 3,4-Dihydroxyphenylacetaldehyde <=> 3,4-Dihydroxyphenylacetate. 3,4-Dihydroxyphenylacetaldehyde + NAD+ + H2O <=> 3,4-Dihydroxyphenylacetate + NADH + H+ (R03300, EC 1.2.1.5). Catalysed by aldehyde dehydrogenase (NAD(P)+): ALDH3B1.
* 3,4-Dihydroxyphenylacetaldehyde <=> 3,4-Dihydroxyphenylacetate. 3,4-Dihydroxyphenylacetaldehyde + NADP+ + H2O <=> 3,4-Dihydroxyphenylacetate + NADPH + H+ (R03302, EC 1.2.1.5). Catalysed by aldehyde dehydrogenase (NAD(P)+): ALDH3B1.
* L-Formylkynurenine <=> Formylanthranilate. L-Formylkynurenine + H2O <=> Formylanthranilate + L-Alanine (R03936, EC 3.7.1.3). Catalysed by kynureninase: KYNU.
* Formylanthranilate <=> Anthranilate. Formylanthranilate + H2O <=> Formate + Anthranilate (R00988, EC 3.5.1.9). Catalysed by arylformamidase: AFMID.
* Anthranilate <=> L-Kynurenine. L-Kynurenine + H2O <=> Anthranilate + L-Alanine (R00987, EC 3.7.1.3). Catalysed by kynureninase: KYNU.
* L-Kynurenine <=> 4-(2-Aminophenyl)-2,4-dioxobutanoate. L-Kynurenine + 2-Oxoglutarate <=> 4-(2-Aminophenyl)-2,4-dioxobutanoate + L-Glutamate (R01956, EC 2.6.1.7). Catalysed by kynurenine---oxoglutarate transaminase / cysteine-S-conjugate beta-lyase / glutamine---phenylpyruvate transaminase: KYAT3, KYAT1; kynurenine/2-aminoadipate aminotransferase: AADAT.
* 3-Hydroxyanthranilate <=> Cinnavalininate. 2 3-Hydroxyanthranilate + 4 Oxygen <=> Cinnavalininate + 2 Superoxide + 2 Hydrogen peroxide + 2 H+ (R02670, EC 1.11.1.6). Catalysed by catalase: CAT.
* Nicotinate D-ribonucleotide <=> Nicotinate. Nicotinate D-ribonucleotide + Diphosphate + ADP + Orthophosphate <=> Nicotinate + 5-Phospho-alpha-D-ribose 1-diphosphate + ATP + H2O + H+ (R01724, EC 6.3.4.21). Catalysed by nicotinate phosphoribosyltransferase: NAPRT (108402833).
* Nicotinamide <=> 1-Methylnicotinamide. S-Adenosyl-L-methionine + Nicotinamide + H+ <=> S-Adenosyl-L-homocysteine + 1-Methylnicotinamide (R01269, EC 2.1.1.1). Catalysed by nicotinamide N-methyltransferase: NNMT (108402130).
* 1-Methylnicotinamide <=> N1-Methyl-4-pyridone-5-carboxamide. 1-Methylnicotinamide + Oxygen + H2O <=> N1-Methyl-4-pyridone-5-carboxamide + Hydrogen peroxide + H+ (R04085, EC 1.2.3.1). Catalysed by aldehyde oxidase: AOX1, 108391580, 108391581.
* 1-Methylnicotinamide <=> N1-Methyl-2-pyridone-5-carboxamide. 1-Methylnicotinamide + Oxygen + H2O <=> N1-Methyl-2-pyridone-5-carboxamide + Hydrogen peroxide + H+ (R08408, EC 1.2.3.1). Catalysed by aldehyde oxidase: AOX1, 108391580, 108391581.
* Nicotinate D-ribonucleotide <=> Deamino-NAD+. Deamino-NAD+ + H2O <=> AMP + Nicotinate D-ribonucleotide (R03004, EC 3.6.1.22, 3.6.1.9). Catalysed by ectonucleotide pyrophosphatase/phosphodiesterase family member 1/3: ENPP1, ENPP3; NAD+ diphosphatase: NUDT12 (108384290), NUDT13 (108398847).
